beta-Alanine metabolism - Listeria monocytogenes Finland 1998
KEGG pathway lms00410
Organism: Listeria monocytogenes Finland 1998 (Prokaryotes > Bacteria > Bacilli > Listeria)
Genes are placed on KEGG's reference pathway by orthology. The organism may not use every step.
Class: Metabolism > Metabolism of other amino acids

Reactions
* 3-Oxopropanoate => Acetyl-CoA. 3-Oxopropanoate + CoA + NAD+ <=> Acetyl-CoA + CO2 + NADH + H+ (R00705, EC 1.2.1.18, 1.2.1.27). Catalysed by malonate-semialdehyde dehydrogenase (acetylating) / methylmalonate-semialdehyde dehydrogenase: LMLG_2606.
* 3-Oxopropanoate => Acetyl-CoA. 3-Oxopropanoate + CoA + NADP+ <=> Acetyl-CoA + CO2 + NADPH + H+ (R00706, EC 1.2.1.18). Catalysed by malonate-semialdehyde dehydrogenase (acetylating) / methylmalonate-semialdehyde dehydrogenase: LMLG_2606.
* beta-Alanine => Pantothenate. ATP + (R)-Pantoate + beta-Alanine <=> AMP + Diphosphate + Pantothenate (R02473, EC 6.3.2.1). Catalysed by pantoate--beta-alanine ligase: LMLG_2274.
* L-Aspartate => beta-Alanine. L-Aspartate <=> beta-Alanine + CO2 (R00489, EC 4.1.1.11, 4.1.1.15). Catalysed by aspartate 1-decarboxylase: LMLG_2273; glutamate decarboxylase: LMLG_0963, LMLG_1978, LMLG_2138.
* 3-Ureidopropionate <=> beta-Alanine. 3-Ureidopropionate + H2O <=> beta-Alanine + CO2 + Ammonia (R00905, EC 3.5.1.6). Catalysed by beta-ureidopropionase / N-carbamoyl-L-amino-acid hydrolase: LMLG_2784.

Compounds on the reference map, across all species
Acetyl-CoA; L-Aspartate; Malonyl-CoA; beta-Alanine; Propanoyl-CoA; Uracil; L-Histidine; 3-Oxopropanoate; Spermidine; 4-Aminobutanoate; Malonate; Carnosine; 5,6-Dihydrouracil; 4-Aminobutyraldehyde; Spermine; Propynoate; Pantothenate; Propenoyl-CoA; 1,3-Diaminopropane; 3-Hydroxypropanoate; N-Acetyl-beta-alanine; beta-Alanyl-N(pi)-methyl-L-histidine; beta-Alanyl-CoA; 3-Ureidopropionate; D-4'-Phosphopantothenate; Quinolinate; beta-Alanyl-L-arginine; beta-Alanyl-L-lysine; 3-Aminopropanal; 3-Hydroxypropionyl-CoA; beta-Nitropropanoate; 3-Aminopropiononitrile

Related pathways
* Fatty acid biosynthesis; Pyrimidine metabolism; Alanine, aspartate and glutamate metabolism; Arginine and proline metabolism; Cyanoamino acid metabolism; Propanoate metabolism; Pantothenate and CoA biosynthesis
